Selenocompound metabolism in Eggerthella lenta
Subsystem of 84112.3 (emmamglass/PATHGENN), a genome-scale metabolic model of Eggerthella lenta. It holds 6 reactions and 16 genes.
The model file names no subsystems; reactions are grouped by the subsystem or pathway that their identifiers have in BiGG, VMH, KEGG or MetaCyc, so a group may be only a fragment of its pathway.
The model names genes by KEGG entries, such as cpau:EHF44_24830. These are probably homologs, not this organism's own genes.

1. Hydrogen selenide:NADP+ oxidoreductase, EC 1.8.1.-, 1.8.1.9
   Selenite + 3 NADPH + 4 H+ <=> Selenide + 3 H2O + 3 NADP  (cytosol)
   Genes: cpau:EHF44_24830 or alm:AO498_15540 or ele:Elen_1892 or tsm:ASU32_13775

2. Selenide,Water Dikinase, EC 2.7.9.3
   H2O + ATP + Selenide <=> Selenophosphate + Phosphate + AMP + H+  (cytosol)
   Genes: ele:Elen_1684

3. Selenocysteine synthase, EC 2.9.1.1
   L-Seryl-tRNA(Sec) + Selenophosphate <=> L-Selenocysteinyl-tRNA(Sec) + Phosphate + 2 H+  (cytosol)
   Genes: ele:Elen_1692

4. methaneselenol:NADP+ oxidoreductase, EC 1.8.1.9
   Methylselenic acid + 2 NADPH + 3 H+ <=> Methaneselenol + 2 H2O + 2 NADP  (cytosol)
   Genes: cpau:EHF44_24830 or alm:AO498_15540 or ele:Elen_1892 or tsm:ASU32_13775

5. ATP:selenate adenylyltransferase, EC 2.7.7.4
   Selenate + ATP <=> PPi + Adenylylselenate  (cytosol)
   Genes: gdj:Gdia_3126 or pmob:HG718_01310 or ocm:CBP12_04055 or rpe:RPE_1761 or rpc:RPC_4017 or taz:TREAZ_1731 or svi:Svir_12800

6. 5-methyltetrahydropteroyltri-L-glutamate:L-selenohomocysteine Se-methyltransferase, EC 2.1.1.13, 2.1.1.14
   5-Methyltetrahydropteroyltri-L-glutamate + Selenohomocysteine <=> Tetrahydropteroyltri-L-glutamate + Selenomethionine  (cytosol)
   Genes: cagg:HYG79_03480 or daa:AKL17_2636 or ele:Elen_2573